Brevundimonas-naejangsanensis (paromita98/RECONSTRUCTION-OF-GENOME-SCALE-METABOLIC-MODEL): IMPSYN-HIGH-HCO3
Organism: Brevundimonas naejangsanensis
6 reactions and 4 genes.

- Adenylosuccinate <-> AMP + Fumarate in the cytosol. N6-(1,2-dicarboxyethyl)AMP AMP-lyase (fumarate-forming) (EC 4.3.2.2), encoded by NZ_CP032707_1_1842486_1841203.
- SAICAR <-> H+ + Fumarate + AICAR in the cytosol. 1-(5'-Phosphoribosyl)-5-amino-4-(N-succinocarboxamide)-imidazole AMP-lyase (EC 4.3.2.2), encoded by NZ_CP032707_1_1842486_1841203.
- 10-Formyltetrahydrofolate + AICAR <-> Tetrahydrofolate + FAICAR in the cytosol. 10-Formyltetrahydrofolate:5'-phosphoribosyl-5-amino-4-imidazolecarboxamide formyltransferase (EC 2.1.2.3), encoded by NZ_CP032707_1_1006190_1007740.
- H2O + IMP <-> FAICAR in the cytosol. IMP 1,2-hydrolase (decyclizing) (EC 3.5.4.10), encoded by NZ_CP032707_1_1006190_1007740.
- ATP + H2CO3 + AIR -> Phosphate + H+ + ADP + 5'-Phosphoribosyl-4-carboxy-5-aminoimidazole in the cytosol. NCAIR synthetase and NCAIR mutase (EC 6.3.4.18), encoded by NZ_CP032707_1_1923593_1922601.
- ATP + L-Aspartate + 5'-Phosphoribosyl-4-carboxy-5-aminoimidazole -> Phosphate + H+ + ADP + SAICAR in the cytosol. 1-(5-Phosphoribosyl)-5-amino-4-carboxyimidazole:L-aspartate ligase (ADP-forming) (EC 6.3.2.6), encoded by NZ_CP032707_1_1838315_1837566.

Genes: NZ_CP032707_1_1842486_1841203, NZ_CP032707_1_1006190_1007740, NZ_CP032707_1_1838315_1837566, NZ_CP032707_1_1923593_1922601